Arachidonic acid metabolism in Homo sapiens
Subsystem of blankName (saracardoso/Metabolic_Models), a genome-scale metabolic model of Homo sapiens. It holds 118 reactions and 107 genes.

1. MAR00931, EC 1.14.14.1
   arachidonate + H+ + NADPH + O2 → 7-HETE + H2O + NADP+  (cytosol)
   Genes: CYP3A43 or CYP2D6 or CYP3A5 or CYP2C18 or CYP2E1 or CYP2J2 or CYP19A1 or CYP1B1 or CYP2C9 or CYP2C8 or CYP1A1 or CYP1A2 or CYP4B1 or CYP2U1 or CYP3A4 or CYP3A7 or CYP2C19 or CYP2S1 or CYP4F11 or CYP4Z1 or CYP4F12 or CYP4X1 or CYP4F8 or CYP2B6 or CYP2F1 or CYP2A13 or CYP2A7 or CYP2A6 or CYP3A7-CYP3A51P

2. MAR00932, EC 1.14.14.1
   arachidonate + H+ + NADPH + O2 → 8-HETE + H2O + NADP+  (cytosol)
   Genes: CYP3A43 or CYP2D6 or CYP3A5 or CYP2C18 or CYP2E1 or CYP2J2 or CYP19A1 or CYP1B1 or CYP2C9 or CYP2C8 or CYP1A1 or CYP1A2 or CYP4B1 or CYP2U1 or CYP3A4 or CYP3A7 or CYP2C19 or CYP2S1 or CYP4F11 or CYP4Z1 or CYP4F12 or CYP4X1 or CYP4F8 or CYP2B6 or CYP2F1 or CYP2A13 or CYP2A7 or CYP2A6 or CYP3A7-CYP3A51P

3. MAR00933, EC 1.14.14.1
   arachidonate + H+ + NADPH + O2 → 9-HETE + H2O + NADP+  (cytosol)
   Genes: CYP3A43 or CYP2D6 or CYP3A5 or CYP2C18 or CYP2E1 or CYP2J2 or CYP19A1 or CYP1B1 or CYP2C9 or CYP2C8 or CYP1A1 or CYP1A2 or CYP4B1 or CYP2U1 or CYP3A4 or CYP3A7 or CYP2C19 or CYP2S1 or CYP4F11 or CYP4Z1 or CYP4F12 or CYP4X1 or CYP4F8 or CYP2B6 or CYP2F1 or CYP2A13 or CYP2A7 or CYP2A6 or CYP3A7-CYP3A51P

4. MAR00934, EC 1.14.14.1
   arachidonate + H+ + NADPH + O2 → 10-HETE + H2O + NADP+  (cytosol)
   Genes: CYP3A43 or CYP2D6 or CYP3A5 or CYP2C18 or CYP2E1 or CYP2J2 or CYP19A1 or CYP1B1 or CYP2C9 or CYP2C8 or CYP1A1 or CYP1A2 or CYP4B1 or CYP2U1 or CYP3A4 or CYP3A7 or CYP2C19 or CYP2S1 or CYP4F11 or CYP4Z1 or CYP4F12 or CYP4X1 or CYP4F8 or CYP2B6 or CYP2F1 or CYP2A13 or CYP2A7 or CYP2A6 or CYP3A7-CYP3A51P Closed in the default model.

5. MAR00935, EC 1.14.14.1
   arachidonate + H+ + NADPH + O2 → 11-HETE + H2O + NADP+  (cytosol)
   Genes: CYP3A43 or CYP2D6 or CYP3A5 or CYP2C18 or CYP2E1 or CYP2J2 or CYP19A1 or CYP1B1 or CYP2C9 or CYP2C8 or CYP1A1 or CYP1A2 or CYP4B1 or CYP2U1 or CYP3A4 or CYP3A7 or CYP2C19 or CYP2S1 or CYP4F11 or CYP4Z1 or CYP4F12 or CYP4X1 or CYP4F8 or CYP2B6 or CYP2F1 or CYP2A13 or CYP2A7 or CYP2A6 or CYP3A7-CYP3A51P

6. MAR00936, EC 1.14.14.1
   arachidonate + H+ + NADPH + O2 → 13-HETE + H2O + NADP+  (cytosol)
   Genes: CYP3A43 or CYP2D6 or CYP3A5 or CYP2C18 or CYP2E1 or CYP2J2 or CYP19A1 or CYP1B1 or CYP2C9 or CYP2C8 or CYP1A1 or CYP1A2 or CYP4B1 or CYP2U1 or CYP3A4 or CYP3A7 or CYP2C19 or CYP2S1 or CYP4F11 or CYP4Z1 or CYP4F12 or CYP4X1 or CYP4F8 or CYP2B6 or CYP2F1 or CYP2A13 or CYP2A7 or CYP2A6 or CYP3A7-CYP3A51P

7. MAR00937, EC 1.14.14.1
   arachidonate + H+ + NADPH + O2 → 16(R)-HETE + H2O + NADP+  (cytosol)
   Genes: CYP3A43 or CYP2D6 or CYP3A5 or CYP2C18 or CYP2E1 or CYP2J2 or CYP19A1 or CYP1B1 or CYP2C9 or CYP2C8 or CYP1A1 or CYP1A2 or CYP4B1 or CYP2U1 or CYP3A4 or CYP3A7 or CYP2C19 or CYP2S1 or CYP4F11 or CYP4Z1 or CYP4F12 or CYP4X1 or CYP4F8 or CYP2B6 or CYP2F1 or CYP2A13 or CYP2A7 or CYP2A6

8. MAR00938, EC 1.14.14.1
   arachidonate + H+ + NADPH + O2 → 17-HETE + H2O + NADP+  (cytosol)
   Genes: CYP3A43 or CYP2D6 or CYP3A5 or CYP2C18 or CYP2E1 or CYP2J2 or CYP19A1 or CYP1B1 or CYP2C9 or CYP2C8 or CYP1A1 or CYP1A2 or CYP4B1 or CYP2U1 or CYP3A4 or CYP3A7 or CYP2C19 or CYP2S1 or CYP4F11 or CYP4Z1 or CYP4F12 or CYP4X1 or CYP4F8 or CYP2B6 or CYP2F1 or CYP2A13 or CYP2A7 or CYP2A6 or CYP3A7-CYP3A51P

9. MAR00939, EC 1.14.14.1
   arachidonate + H+ + NADPH + O2 → 18-HETE + H2O + NADP+  (cytosol)
   Genes: CYP3A43 or CYP2D6 or CYP3A5 or CYP2C18 or CYP2E1 or CYP2J2 or CYP19A1 or CYP1B1 or CYP2C9 or CYP2C8 or CYP1A1 or CYP1A2 or CYP4B1 or CYP2U1 or CYP3A4 or CYP3A7 or CYP2C19 or CYP2S1 or CYP4F11 or CYP4Z1 or CYP4F12 or CYP4X1 or CYP4F8 or CYP2B6 or CYP2F1 or CYP2A13 or CYP2A7 or CYP2A6 or CYP3A7-CYP3A51P

10. MAR00940, EC 1.14.14.1
   arachidonate + H+ + NADPH + O2 → 19(S)-HETE + H2O + NADP+  (cytosol)
   Genes: CYP3A43 or CYP2D6 or CYP3A5 or CYP2C18 or CYP2E1 or CYP2J2 or CYP19A1 or CYP1B1 or CYP2C9 or CYP2C8 or CYP1A1 or CYP1A2 or CYP4B1 or CYP2U1 or CYP3A4 or CYP3A7 or CYP2C19 or CYP2S1 or CYP4F11 or CYP4Z1 or CYP4F12 or CYP4X1 or CYP4F8 or CYP2B6 or CYP2F1 or CYP2A13 or CYP2A7 or CYP2A6

11. MAR00941, EC 1.14.15.3
   arachidonate + H+ + NADPH + O2 → 20-hydroxy-arachidonate + H2O + NADP+  (cytosol)
   Genes: CYP4A22 or CYP4A11 Closed in the default model.

12. MAR00942, EC 1.14.14.1
   arachidonate + H+ + NADPH + O2 → 5,6-EET + H2O + NADP+  (cytosol)
   Genes: CYP3A43 or CYP2D6 or CYP3A5 or CYP2C18 or CYP2E1 or CYP2J2 or CYP19A1 or CYP1B1 or CYP2C9 or CYP2C8 or CYP1A1 or CYP1A2 or CYP4B1 or CYP2U1 or CYP3A4 or CYP3A7 or CYP2C19 or CYP2S1 or CYP4F11 or CYP4Z1 or CYP4F12 or CYP4X1 or CYP4F8 or CYP2B6 or CYP2F1 or CYP2A13 or CYP2A7 or CYP2A6 Closed in the default model.

13. MAR00945, EC 3.3.2.9, 3.3.2.10
   5,6-EET + H2O → 5,6-DHET  (cytosol)
   Genes: EPHX2 or EPHX1

14. MAR00943, EC 1.14.14.1
   arachidonate + FADH2 + O2 → 5,6-EET + FAD + H2O  (cytosol)
   Genes: CYP3A43 or CYP2D6 or CYP3A5 or CYP2C18 or CYP2E1 or CYP2J2 or CYP19A1 or CYP1B1 or CYP2C9 or CYP2C8 or CYP1A1 or CYP1A2 or CYP4B1 or CYP2U1 or CYP3A4 or CYP3A7 or CYP2C19 or CYP2S1 or CYP4F11 or CYP4Z1 or CYP4F12 or CYP4X1 or CYP4F8 or CYP2B6 or CYP2F1 or CYP2A13 or CYP2A7 or CYP2A6 or CYP3A7-CYP3A51P
   Evidence: PMID 8651708 Closed in the default model.

15. MAR00944, EC 1.14.14.1
   arachidonate + FADH2 + O2 → 5,6-EET + FAD + H2O  (endoplasmic reticulum)
   Genes: CYP3A43 or CYP2D6 or CYP3A5 or CYP2C18 or CYP2E1 or CYP2J2 or CYP19A1 or CYP1B1 or CYP2C9 or CYP2C8 or CYP1A1 or CYP1A2 or CYP4B1 or CYP2U1 or CYP3A4 or CYP3A7 or CYP2C19 or CYP2S1 or CYP4F11 or CYP4Z1 or CYP4F12 or CYP4X1 or CYP4F8 or CYP2B6 or CYP2F1 or CYP2A13 or CYP2A7 or CYP2A6 or CYP3A7-CYP3A51P
   Evidence: PMID 8651708

16. MAR00946, EC 1.14.14.1
   arachidonate + H+ + NADPH + O2 → 8,9-EET + H2O + NADP+  (cytosol)
   Genes: CYP3A43 or CYP2D6 or CYP3A5 or CYP2C18 or CYP2E1 or CYP2J2 or CYP19A1 or CYP1B1 or CYP2C9 or CYP2C8 or CYP1A1 or CYP1A2 or CYP4B1 or CYP2U1 or CYP3A4 or CYP3A7 or CYP2C19 or CYP2S1 or CYP4F11 or CYP4Z1 or CYP4F12 or CYP4X1 or CYP4F8 or CYP2B6 or CYP2F1 or CYP2A13 or CYP2A7 or CYP2A6 Closed in the default model.

17. MAR00949, EC 3.3.2.9, 3.3.2.10
   8,9-EET + H2O → 8,9-DHET  (cytosol)
   Genes: EPHX2 or EPHX1

18. MAR00947, EC 1.14.14.1
   arachidonate + FADH2 + O2 → 8,9-EET + FAD + H2O  (cytosol)
   Genes: CYP3A43 or CYP2D6 or CYP3A5 or CYP2C18 or CYP2E1 or CYP2J2 or CYP19A1 or CYP1B1 or CYP2C9 or CYP2C8 or CYP1A1 or CYP1A2 or CYP4B1 or CYP2U1 or CYP3A4 or CYP3A7 or CYP2C19 or CYP2S1 or CYP4F11 or CYP4Z1 or CYP4F12 or CYP4X1 or CYP4F8 or CYP2B6 or CYP2F1 or CYP2A13 or CYP2A7 or CYP2A6 or CYP3A7-CYP3A51P
   Evidence: PMID 8651708 Closed in the default model.

19. MAR00948, EC 1.14.14.1
   arachidonate + FADH2 + O2 → 8,9-EET + FAD + H2O  (endoplasmic reticulum)
   Genes: CYP3A43 or CYP2D6 or CYP3A5 or CYP2C18 or CYP2E1 or CYP2J2 or CYP19A1 or CYP1B1 or CYP2C9 or CYP2C8 or CYP1A1 or CYP1A2 or CYP4B1 or CYP2U1 or CYP3A4 or CYP3A7 or CYP2C19 or CYP2S1 or CYP4F11 or CYP4Z1 or CYP4F12 or CYP4X1 or CYP4F8 or CYP2B6 or CYP2F1 or CYP2A13 or CYP2A7 or CYP2A6 or CYP3A7-CYP3A51P
   Evidence: PMID 8651708

20. MAR00950, EC 1.14.14.1
   arachidonate + H+ + NADPH + O2 → 11,12-EET + H2O + NADP+  (cytosol)
   Genes: CYP3A43 or CYP2D6 or CYP3A5 or CYP2C18 or CYP2E1 or CYP2J2 or CYP19A1 or CYP1B1 or CYP2C9 or CYP2C8 or CYP1A1 or CYP1A2 or CYP4B1 or CYP2U1 or CYP3A4 or CYP3A7 or CYP2C19 or CYP2S1 or CYP4F11 or CYP4Z1 or CYP4F12 or CYP4X1 or CYP4F8 or CYP2B6 or CYP2F1 or CYP2A13 or CYP2A7 or CYP2A6 Closed in the default model.

21. MAR00953, EC 3.3.2.9, 3.3.2.10
   11,12-EET + H2O → 11,12-DHET  (cytosol)
   Genes: EPHX2 or EPHX1

22. MAR01065, EC 1.1.1.35, 1.3.3.6, 2.3.1.154, 2.3.1.16, 3.1.2.2, 4.2.1.17, 5.1.99.4, 6.2.1.-
   11,12-EET + ATP + CoA + 2 H2O + NAD+ + O2 → 9,10-epoxy-(6Z,12Z)-octadecadienoic acid + acetyl-CoA + AMP + H2O2 + NADH + PPi  (cytosol)
   Genes: ACAA1 or HSD17B10 or HADHA or ACOX3 or ACOT7 or ACOT8 or ACOT2 or ECHS1 or SLC27A1 or HSD17B4 or BAAT or HADHB or HADH or SLC27A2 or SLC27A3 or AASDH or ACOX1 or ACSF2 or SLC27A4 or ACAA2 or ACSF3 or ACOT4 or ACOT1 or AMACR

23. MAR01066, EC 1.1.1.35, 1.3.3.6, 2.3.1.154, 2.3.1.16, 3.1.2.2, 4.2.1.17, 5.1.99.4, 6.2.1.-
   9,10-epoxy-(6Z,12Z)-octadecadienoic acid + ATP + CoA + 2 H2O + NAD+ + O2 → 7,8-epoxy-(4Z,10Z)-hexadecadienoic acid + acetyl-CoA + AMP + 2 H+ + H2O2 + NADH + PPi  (cytosol)
   Genes: ACAA1 or HSD17B10 or HADHA or ACOX3 or ACOT7 or ACOT8 or ACOT2 or ECHS1 or SLC27A1 or HSD17B4 or BAAT or HADHB or HADH or SLC27A2 or SLC27A3 or AASDH or ACOX1 or ACSF2 or SLC27A4 or ACAA2 or ACSF3 or ACOT4 or ACOT1 or AMACR

24. MAR01067, EC 1.1.1.35, 1.3.3.6, 2.3.1.154, 2.3.1.16, 3.1.2.2, 4.2.1.17, 5.1.99.4, 6.2.1.-
   7,8-epoxy-(4Z,10Z)-hexadecadienoic acid + ATP + CoA + 2 H2O + NAD+ + O2 → 5,6-epoxy-(8Z)-tetradecenoic acid + acetyl-CoA + AMP + H2O2 + NADH + PPi  (cytosol)
   Genes: ACAA1 or HSD17B10 or HADHA or ACOX3 or ACOT7 or ACOT8 or ACOT2 or ECHS1 or SLC27A1 or HSD17B4 or BAAT or HADHB or HADH or SLC27A2 or SLC27A3 or AASDH or ACOX1 or ACSF2 or SLC27A4 or ACAA2 or ACSF3 or ACOT4 or ACOT1 or AMACR

25. MAR00951, EC 1.14.14.1
   arachidonate + FADH2 + O2 → 11,12-EET + FAD + H2O  (cytosol)
   Genes: CYP3A43 or CYP2D6 or CYP3A5 or CYP2C18 or CYP2E1 or CYP2J2 or CYP19A1 or CYP1B1 or CYP2C9 or CYP2C8 or CYP1A1 or CYP1A2 or CYP4B1 or CYP2U1 or CYP3A4 or CYP3A7 or CYP2C19 or CYP2S1 or CYP4F11 or CYP4Z1 or CYP4F12 or CYP4X1 or CYP4F8 or CYP2B6 or CYP2F1 or CYP2A13 or CYP2A7 or CYP2A6 or CYP3A7-CYP3A51P
   Evidence: PMID 8651708 Closed in the default model.

26. MAR00954, EC 1.14.14.1
   arachidonate + H+ + NADPH + O2 → 14,15-EET + H2O + NADP+  (cytosol)
   Genes: CYP3A43 or CYP2D6 or CYP3A5 or CYP2C18 or CYP2E1 or CYP2J2 or CYP19A1 or CYP1B1 or CYP2C9 or CYP2C8 or CYP1A1 or CYP1A2 or CYP4B1 or CYP2U1 or CYP3A4 or CYP3A7 or CYP2C19 or CYP2S1 or CYP4F11 or CYP4Z1 or CYP4F12 or CYP4X1 or CYP4F8 or CYP2B6 or CYP2F1 or CYP2A13 or CYP2A7 or CYP2A6 Closed in the default model.

27. MAR00957, EC 3.3.2.9, 3.3.2.10
   14,15-EET + H2O → 14,15-DHET  (cytosol)
   Genes: EPHX2 or EPHX1

28. MAR01068, EC 1.1.1.35, 1.3.3.6, 2.3.1.154, 2.3.1.16, 3.1.2.2, 4.2.1.17, 5.1.99.4, 6.2.1.-
   14,15-EET + ATP + CoA + 2 H2O + NAD+ + O2 → 12,13-epoxy-(6Z,9Z)-octadecadienoic acid + acetyl-CoA + AMP + H2O2 + NADH + PPi  (cytosol)
   Genes: ACAA1 or HSD17B10 or HADHA or ACOX3 or ACOT7 or ACOT8 or ACOT2 or ECHS1 or SLC27A1 or HSD17B4 or BAAT or HADHB or HADH or SLC27A2 or SLC27A3 or AASDH or ACOX1 or ACSF2 or SLC27A4 or ACAA2 or ACSF3 or ACOT4 or ACOT1 or AMACR

29. MAR01069, EC 1.1.1.35, 1.3.3.6, 2.3.1.154, 2.3.1.16, 3.1.2.2, 4.2.1.17, 5.1.99.4, 6.2.1.-
   12,13-epoxy-(6Z,9Z)-octadecadienoic acid + ATP + CoA + 2 H2O + NAD+ + O2 → 10,11-epoxy-(4Z,7Z)-hexadecadienoic acid + acetyl-CoA + AMP + 2 H+ + H2O2 + NADH + PPi  (cytosol)
   Genes: ACAA1 or HSD17B10 or HADHA or ACOX3 or ACOT7 or ACOT8 or ACOT2 or ECHS1 or SLC27A1 or HSD17B4 or BAAT or HADHB or HADH or SLC27A2 or SLC27A3 or AASDH or ACOX1 or ACSF2 or SLC27A4 or ACAA2 or ACSF3 or ACOT4 or ACOT1 or AMACR

30. MAR01070, EC 1.1.1.35, 1.3.3.6, 2.3.1.154, 2.3.1.16, 3.1.2.2, 4.2.1.17, 5.1.99.4, 6.2.1.-
   10,11-epoxy-(4Z,7Z)-hexadecadienoic acid + ATP + CoA + H+ + 2 H2O + NAD+ + O2 → 8,9-epoxy-(5Z)-tetradecenoic acid + acetyl-CoA + AMP + H2O2 + NADH + PPi  (cytosol)
   Genes: ACAA1 or HSD17B10 or HADHA or ACOX3 or ACOT7 or ACOT8 or ACOT2 or ECHS1 or SLC27A1 or HSD17B4 or BAAT or HADHB or HADH or SLC27A2 or SLC27A3 or AASDH or ACOX1 or ACSF2 or SLC27A4 or ACAA2 or ACSF3 or ACOT4 or ACOT1 or AMACR

31. MAR00955, EC 1.14.14.1
   arachidonate + FADH2 + O2 → 14,15-EET + FAD + H2O  (cytosol)
   Genes: CYP3A43 or CYP2D6 or CYP3A5 or CYP2C18 or CYP2E1 or CYP2J2 or CYP19A1 or CYP1B1 or CYP2C9 or CYP2C8 or CYP1A1 or CYP1A2 or CYP4B1 or CYP2U1 or CYP3A4 or CYP3A7 or CYP2C19 or CYP2S1 or CYP4F11 or CYP4Z1 or CYP4F12 or CYP4X1 or CYP4F8 or CYP2B6 or CYP2F1 or CYP2A13 or CYP2A7 or CYP2A6 or CYP3A7-CYP3A51P
   Evidence: PMID 8651708 Closed in the default model.

32. MAR00956, EC 1.14.14.1
   arachidonate + FADH2 + O2 → 14,15-EET + FAD + H2O  (endoplasmic reticulum)
   Genes: CYP3A43 or CYP2D6 or CYP3A5 or CYP2C18 or CYP2E1 or CYP2J2 or CYP19A1 or CYP1B1 or CYP2C9 or CYP2C8 or CYP1A1 or CYP1A2 or CYP4B1 or CYP2U1 or CYP3A4 or CYP3A7 or CYP2C19 or CYP2S1 or CYP4F11 or CYP4Z1 or CYP4F12 or CYP4X1 or CYP4F8 or CYP2B6 or CYP2F1 or CYP2A13 or CYP2A7 or CYP2A6 or CYP3A7-CYP3A51P
   Evidence: PMID 8651708

33. MAR00958, EC 1.13.11.34
   arachidonate + O2 → 5(S)-HPETE  (cytosol)
   Genes: ALOX5
   Evidence: PMID 3118366, 3164719, 3006030 Closed in the default model.

34. MAR00959, EC 1.13.11.34
   5(S)-HPETE → H2O + leukotriene A4  (cytosol)
   Genes: ALOX5
   Evidence: PMID 3164719, 3118366, 3006030 Closed in the default model.

35. MAR00960, EC 1.11.1.9
   5(S)-HPETE + 2 GSH → 5(S)-HETE + GSSG + H2O  (cytosol)
   Genes: GPX7 or PRDX6 or GPX8 or GPX4 or GPX2 or GPX6 or GPX3 or GPX5 or GPX1 Closed in the default model.

36. MAR00961, EC 1.13.11.31
   5(S)-HETE + 2 H+ + O2 → H2O + leukotriene B4  (cytosol)
   Genes: ALOX12
   Evidence: PMID 1326548, 7929234 Closed in the default model.

37. Carbonyl Reductase (NADPH) (MAR03886), EC 1.1.1.184
   leukotriene B4 + NADP+ ⇌ 5-oxo-12-HETE + H+ + NADPH  (cytosol)
   Genes: CBR1 or CBR3
   Evidence: PMID 1326548, 7929234

38. MAR00979
   5-oxo-12-HETE ⇌ 5-oxo-6-trans-LTB4  (cytosol)
   Evidence: PMID 1326548, 7929234

39. MAR00980, EC 1.1.1.184
   5,12-DiHETE + NADP+ ⇌ 5-oxo-12-HETE + H+ + NADPH  (cytosol)
   Genes: DHRS4 or CBR1 or CBR3
   Evidence: PMID 7929234, 1326548

40. Leukotriene-B4 20-Monooxygenase (MAR03909), EC 1.14.13.30
   H+ + leukotriene B4 + NADPH + O2 → 5,12,20-TriHETE + H2O + NADP+  (cytosol)
   Evidence: PMID 10224163, 2377602, 9837935

41. MAR00969, EC 1.14.13.30
   5(S)-HETE + H+ + NADPH + O2 → 20-hydroxy-5S-HETE + H2O + NADP+  (cytosol)
   Genes: CYP4F11 or CYP4F22 or CYP4F2 or CYP4F8 or CYP4F3
   Evidence: PMID 7929234, 1326548

42. MAR00971, EC 1.13.11.34
   5(S)-HETE + 2 H+ + O2 → 5,15-DiHETE + H2O  (cytosol)
   Genes: ALOX5
   Evidence: PMID 1326548, 7929234

43. MAR00973, EC 1.1.1.184
   5(S)-HETE + NADP+ ⇌ 5-oxo-ETE + H+ + NADPH  (cytosol)
   Genes: DHRS4 or CBR1 or CBR3
   Evidence: PMID 1326548, 7929234

44. MAR00976, EC 1.13.11.31
   5-oxo-ETE + 2 H+ + O2 → 5-oxo-12-HETE + H2O  (cytosol)
   Genes: ALOX12
   Evidence: PMID 7929234, 1326548 Closed in the default model.

45. Arachidonate 12-Lipoxygenase (MAR03932), EC 1.13.11.31
   2 5-oxo-ETE + O2 → 2 5-oxo-12-HETE  (cytosol)
   Genes: ALOX12
   Evidence: PMID 1326548, 7929234

46. MAR00963, EC 1.11.1.9
   5(S)-HPETE + 2 GSH → 5(S)-HETE + GSSG + H2O  (mitochondria)
   Genes: GPX7 or PRDX6 or GPX8 or GPX4 or GPX2 or GPX6 or GPX3 or GPX5 or GPX1

47. MAR00964, EC 1.13.11.31
   5(S)-HETE + 2 H+ + O2 → H2O + leukotriene B4  (mitochondria)
   Genes: ALOX12
   Evidence: PMID 1326548, 7929234 Closed in the default model.

48. Carbonyl Reductase (NADPH) (MAR03887), EC 1.1.1.184
   leukotriene B4 + NADP+ ⇌ H+ + NADPH + 5-oxo-12-HETE  (mitochondria)
   Genes: DHRS4
   Evidence: PMID 1326548, 7929234

49. Carbonyl Reductase (NADPH) (MAR03894), EC 1.1.1.184
   5(S)-HETE + NADP+ ⇌ H+ + NADPH + 5-oxo-ETE  (mitochondria)
   Genes: DHRS4
   Evidence: PMID 1326548, 7929234

50. Arachidonate 12-Lipoxygenase (MAR03934), EC 1.13.11.31
   O2 + 2 5-oxo-ETE → 2 5-oxo-12-HETE  (mitochondria)
   Evidence: PMID 1326548, 7929234

51. MAR00967, EC 1.13.11.31
   5(S)-HETE + 2 H+ + O2 → H2O + leukotriene B4  (endoplasmic reticulum)
   Genes: ALOX12
   Evidence: PMID 1326548, 7929234 Closed in the default model.

52. MAR00981, EC 1.14.13.30
   5,12-DiHETE + H+ + NADPH + O2 → 5,12,20-TriHETE + H2O + NADP+  (cytosol)
   Genes: CYP4F11 or CYP4F22 or CYP4F2 or CYP4F8 or CYP4F3
   Evidence: PMID 9837935, 2377602, 10224163

53. MAR00983, EC 1.13.11.33
   arachidonate + O2 → 15(S)-HPETE  (cytosol)
   Genes: ALOX15 or ALOX15B Closed in the default model.

54. MAR00991, EC 1.14.14.1
   15(S)-HPETE ⇌ 15H-11,12-EETA  (cytosol)
   Genes: CYP3A43 or CYP2D6 or CYP3A5 or CYP2C18 or CYP2E1 or CYP2J2 or CYP19A1 or CYP1B1 or CYP2C9 or CYP2C8 or CYP1A1 or CYP1A2 or CYP4B1 or CYP2U1 or CYP3A4 or CYP3A7 or CYP2C19 or CYP2S1 or CYP4F11 or CYP4Z1 or CYP4F12 or CYP4X1 or CYP4F8 or CYP2B6 or CYP2F1 or CYP2A13 or CYP2A7 or CYP2A6

55. MAR00992, EC 1.14.14.1
   11,12,15-THETA ⇌ 15H-11,12-EETA + H2O  (cytosol)
   Genes: CYP3A43 or CYP2D6 or CYP3A5 or CYP2C18 or CYP2E1 or CYP2J2 or CYP19A1 or CYP1B1 or CYP2C9 or CYP2C8 or CYP1A1 or CYP1A2 or CYP4B1 or CYP2U1 or CYP3A4 or CYP3A7 or CYP2C19 or CYP2S1 or CYP4F11 or CYP4Z1 or CYP4F12 or CYP4X1 or CYP4F8 or CYP2B6 or CYP2F1 or CYP2A13 or CYP2A7 or CYP2A6

56. MAR00993, EC 1.14.14.1
   11h-14,15-EETA ⇌ 15(S)-HPETE  (cytosol)
   Genes: CYP3A43 or CYP2D6 or CYP3A5 or CYP2C18 or CYP2E1 or CYP2J2 or CYP19A1 or CYP1B1 or CYP2C9 or CYP2C8 or CYP1A1 or CYP1A2 or CYP4B1 or CYP2U1 or CYP3A4 or CYP3A7 or CYP2C19 or CYP2S1 or CYP4F11 or CYP4Z1 or CYP4F12 or CYP4X1 or CYP4F8 or CYP2B6 or CYP2F1 or CYP2A13 or CYP2A7 or CYP2A6

57. MAR01010, EC 1.13.11.31
   14,15-DiHETE ⇌ 15(S)-HPETE  (cytosol)
   Genes: ALOX12
   Evidence: PMID 10224163

58. MAR01015, EC 1.13.11.34
   15(S)-HPETE + O2 → 5,6-epoxytetraene + H2O2  (cytosol)
   Genes: ALOX5
   Evidence: PMID 9870464, 11323741 Closed in the default model.

59. MAR01020, EC 3.3.2.9, 3.3.2.10
   5,6-epoxytetraene + H2O → lipoxin B4  (cytosol)
   Genes: EPHX2 or EPHX1
   Evidence: PMID 11323741, 9870464 Closed in the default model.

60. MAR01025, EC 3.3.2.9, 3.3.2.10
   5,6-epoxytetraene + H2O ⇌ lipoxin A4  (cytosol)
   Genes: EPHX2 or EPHX1
   Evidence: PMID 9870464, 11323741

61. MAR00985, EC 1.13.11.33
   arachidonate + O2 → 15(S)-HPETE  (nucleus)
   Genes: ALOX15 or ALOX15B Closed in the default model.

62. MAR01016, EC 1.13.11.34
   15(S)-HPETE + O2 → 5,6-epoxytetraene + H2O2  (nucleus)
   Genes: ALOX5
   Evidence: PMID 9870464, 11323741 Closed in the default model.

63. MAR01021, EC 3.3.2.9, 3.3.2.10
   5,6-epoxytetraene + H2O → lipoxin B4  (nucleus)
   Genes: EPHX2 or EPHX1
   Evidence: PMID 11323741, 9870464 Closed in the default model.

64. MAR01026, EC 3.3.2.9, 3.3.2.10
   5,6-epoxytetraene + H2O ⇌ lipoxin A4  (nucleus)
   Genes: EPHX2 or EPHX1
   Evidence: PMID 9870464, 11323741

65. MAR00986, EC 1.13.11.33
   arachidonate + O2 → 15(S)-HPETE  (endoplasmic reticulum)
   Genes: ALOX15 or ALOX15B

66. MAR01017, EC 1.13.11.34
   15(S)-HPETE + O2 → 5,6-epoxytetraene + H2O2  (endoplasmic reticulum)
   Genes: ALOX5
   Evidence: PMID 9870464, 11323741

67. MAR01022, EC 3.3.2.9, 3.3.2.10
   5,6-epoxytetraene + H2O ⇌ lipoxin B4  (endoplasmic reticulum)
   Genes: EPHX2 or EPHX1
   Evidence: PMID 11323741, 9870464

68. MAR01027, EC 3.3.2.9, 3.3.2.10
   5,6-epoxytetraene + H2O ⇌ lipoxin A4  (endoplasmic reticulum)
   Genes: EPHX2 or EPHX1
   Evidence: PMID 9870464, 11323741

69. MAR00994, EC 1.14.14.1
   11,14,15-THETA ⇌ 11h-14,15-EETA + H2O  (cytosol)
   Genes: CYP3A43 or CYP2D6 or CYP3A5 or CYP2C18 or CYP2E1 or CYP2J2 or CYP19A1 or CYP1B1 or CYP2C9 or CYP2C8 or CYP1A1 or CYP1A2 or CYP4B1 or CYP2U1 or CYP3A4 or CYP3A7 or CYP2C19 or CYP2S1 or CYP4F11 or CYP4Z1 or CYP4F12 or CYP4X1 or CYP4F8 or CYP2B6 or CYP2F1 or CYP2A13 or CYP2A7 or CYP2A6

70. MAR00995, EC 1.14.99.1
   arachidonate + H+ + NADPH + O2 → 15(R)-HETE + H2O + NADP+  (cytosol)
   Genes: PTGS2 or PTGS1

71. MAR00998, EC 1.13.11.34
   15(R)-HETE + O2 → (5S,6S)-epoxy-(15R)-hydroxy-ETE + H2O  (cytosol)
   Genes: ALOX5
   Evidence: PMID 11323741, 11323741, 9870464

72. MAR01002, EC 3.3.2.9, 3.3.2.10
   (5S,6S)-epoxy-(15R)-hydroxy-ETE + H2O ⇌ 15-epi-lipoxin A4  (cytosol)
   Genes: EPHX2 or EPHX1
   Evidence: PMID 11323741, 9870464, 11323741

73. MAR01006, EC 3.3.2.9, 3.3.2.10
   (5S,6S)-epoxy-(15R)-hydroxy-ETE + H2O ⇌ 15-epi-lipoxin B4  (cytosol)
   Genes: EPHX2 or EPHX1
   Evidence: PMID 11323741, 11323741, 9870464

74. MAR00997, EC 1.14.99.1
   arachidonate + H+ + NADPH + O2 → 15(R)-HETE + H2O + NADP+  (endoplasmic reticulum)
   Genes: PTGS2 or PTGS1

75. MAR01000, EC 1.13.11.34
   15(R)-HETE + O2 → (5S,6S)-epoxy-(15R)-hydroxy-ETE + H2O  (endoplasmic reticulum)
   Genes: ALOX5
   Evidence: PMID 11323741, 11323741, 9870464

76. MAR01004, EC 3.3.2.9, 3.3.2.10
   (5S,6S)-epoxy-(15R)-hydroxy-ETE + H2O ⇌ 15-epi-lipoxin A4  (endoplasmic reticulum)
   Genes: EPHX2 or EPHX1
   Evidence: PMID 11323741, 9870464, 11323741

77. MAR01008, EC 3.3.2.9, 3.3.2.10
   (5S,6S)-epoxy-(15R)-hydroxy-ETE + H2O ⇌ 15-epi-lipoxin B4  (endoplasmic reticulum)
   Genes: EPHX2 or EPHX1
   Evidence: PMID 11323741, 11323741, 9870464

78. MAR01011, EC 1.13.11.31
   14,15-DiHETE → 15(S)-HPETE  (nucleus)
   Genes: ALOX12
   Evidence: PMID 10224163 Closed in the default model.

79. MAR01013, EC 1.13.11.34
   14,15-DiHETE + 2 H+ + O2 → H2O + lipoxin B4  (cytosol)
   Genes: ALOX5
   Evidence: PMID 9870464, 11323741 Closed in the default model.

80. MAR01014, EC 1.13.11.34
   14,15-DiHETE + 2 H+ + O2 → H2O + lipoxin B4  (nucleus)
   Genes: ALOX5
   Evidence: PMID 9870464, 11323741 Closed in the default model.

81. MAR01029, EC 1.13.11.31
   arachidonate + O2 → 12(S)-HPETE  (cytosol)
   Genes: ALOX12 Closed in the default model.

82. MAR01037, EC 1.13.11.31
   12(S)-HPETE + 2 GSH → 12(S)-HETE + GSSG + H2O  (cytosol)
   Genes: ALOX12

83. MAR01040
   12(S)-HETE + NADP+ → 12-oxoETE + H+ + NADPH  (cytosol)

84. MAR01071, EC 1.14.13.30
   12(S)-HETE + H+ + NADPH + O2 → 12,20-diHETE + H2O + NADP+  (cytosol)
   Genes: CYP4F11 or CYP4F22 or CYP4F2 or CYP4F8 or CYP4F3
   Evidence: PMID 3040745

85. MAR01073, EC 1.13.11.31
   12(S)-HETE + 2 H+ + O2 → 11,12-dihydroxy-(5E,7E,9E,14Z)-eicosatetraenoate + H2O  (cytosol)
   Genes: ALOX12

86. MAR01074, EC 1.3.1.-
   12(S)-HETE + H+ + NADH ⇌ 12-hetre + NAD+  (cytosol)
   Genes: PTGR1 or HSD17B12 or TECRL

87. MAR01075, EC 1.13.11.34
   12(S)-HETE + 2 H+ + O2 → H2O + leukotriene B4  (cytosol)
   Genes: ALOX5
   Evidence: PMID 9837935, 2377602, 10224163 Closed in the default model.

88. MAR01041, EC 5.4.4.-
   12(S)-HPETE ⇌ hepoxilin B3  (cytosol)

89. MAR01042
   H2O + hepoxilin B3 ⇌ trioxilin B3  (cytosol)

90. MAR01043, EC 1.11.1.9
   12(S)-HPETE ⇌ hepoxilin A3  (cytosol)
   Genes: GPX7 or PRDX6 or GPX8 or GPX4 or GPX2 or GPX6 or GPX3 or GPX5 or GPX1
   Evidence: PMID 9837935, 3942774, 2377602, 10224163

91. MAR01050, EC 2.5.1.18
   GSH + hepoxilin A3 ⇌ hepoxilin A3-c  (cytosol)
   Genes: MGST1 or GSTO2 or GSTP1 or MGST2 or GSTT2 or GSTZ1 or GSTT2B or GSTM1 or GSTM5 or GSTM3 or MGST3 or PTGES or GSTO1 or HPGDS or GSTM4 or GSTA4 or GSTA3 or GSTA5 or GSTK1 or GSTM2 or GSTA1 or GSTA2
   Evidence: PMID 9755286

92. MAR01055, EC 3.3.2.9, 3.3.2.10
   H2O + hepoxilin A3 ⇌ trioxilin A3  (cytosol)
   Genes: EPHX2 or EPHX1
   Evidence: PMID 3942774

93. MAR01059, EC 1.14.13.30
   H+ + hepoxilin A3 + NADPH + O2 → 20-OH-hepoxilin A3 + H2O + NADP+  (cytosol)
   Genes: CYP4F11 or CYP4F22 or CYP4F2 or CYP4F8 or CYP4F3
   Evidence: PMID 9837935, 2377602, 10224163

94. MAR01030, EC 1.13.11.31
   arachidonate + O2 → 12(S)-HPETE  (extracellular)
   Genes: ALOX12 Closed in the default model.

95. MAR01045, EC 1.11.1.9
   12(S)-HPETE ⇌ hepoxilin A3  (extracellular)
   Genes: GPX7 or PRDX6 or GPX8 or GPX4 or GPX2 or GPX6 or GPX3 or GPX5 or GPX1
   Evidence: PMID 9837935, 3942774, 2377602, 10224163

96. MAR01033, EC 1.13.11.31
   arachidonate + O2 → 12(S)-HPETE  (endoplasmic reticulum)
   Genes: ALOX12

97. MAR01039, EC 1.13.11.31
   12(S)-HPETE + 2 GSH → 12(S)-HETE + GSSG + H2O  (endoplasmic reticulum)
   Genes: ALOX12

98. MAR01072, EC 1.14.13.30
   12(S)-HETE + H+ + NADPH + O2 → 12,20-diHETE + H2O + NADP+  (endoplasmic reticulum)
   Genes: CYP4F11 or CYP4F22 or CYP4F2 or CYP4F8 or CYP4F3
   Evidence: PMID 3040745

99. MAR01077, EC 1.13.11.34
   12(S)-HETE + 2 H+ + O2 → H2O + leukotriene B4  (endoplasmic reticulum)
   Genes: ALOX5
   Evidence: PMID 9837935, 2377602, 10224163 Closed in the default model.

100. MAR01049, EC 1.11.1.9
   12(S)-HPETE ⇌ hepoxilin A3  (endoplasmic reticulum)
   Genes: GPX7 or PRDX6 or GPX8 or GPX4 or GPX2 or GPX6 or GPX3 or GPX5 or GPX1
   Evidence: PMID 9837935, 3942774, 2377602, 10224163

101. MAR01057, EC 3.3.2.9, 3.3.2.10
   H2O + hepoxilin A3 ⇌ trioxilin A3  (endoplasmic reticulum)
   Genes: EPHX2 or EPHX1
   Evidence: PMID 3942774

102. MAR01061, EC 1.14.13.30
   H+ + hepoxilin A3 + NADPH + O2 → 20-OH-hepoxilin A3 + H2O + NADP+  (endoplasmic reticulum)
   Genes: CYP4F11 or CYP4F22 or CYP4F2 or CYP4F8 or CYP4F3
   Evidence: PMID 9837935, 2377602, 10224163

103. MAR01062, EC 1.13.11.31
   arachidonate + O2 → 8(S)-HPETE  (cytosol)
   Genes: ALOX12

104. MAR01063, EC 1.13.11.31
   8(S)-HPETE + 2 GSH → 8(S)-HETE + GSSG + H2O  (cytosol)
   Genes: ALOX12

105. MAR01064, EC 1.13.11.31
   arachidonate + O2 → (11R)-HPETE  (cytosol)
   Genes: ALOX12

106. MAR03015, EC 3.1.2.2, 3.1.2.22
   arachidonyl-CoA + H2O → arachidonate + CoA + H+  (peroxisome)
   Genes: ACOT7 or ACOT2 or PPT1 or BAAT or ACOT4 or ACOT1 or ACOT6 or PPT2 or EGFL8
   Evidence: PMID 10092594, 6151837 Closed in the default model.

107. MAR00987, EC 1.13.11.33
   arachidonate + O2 → 15(S)-HPETE  (peroxisome)
   Genes: ALOX15 or ALOX15B

108. MAR01018, EC 1.13.11.34
   15(S)-HPETE + O2 → 5,6-epoxytetraene + H2O2  (peroxisome)
   Genes: ALOX5
   Evidence: PMID 9870464, 11323741

109. MAR01023, EC 3.3.2.9, 3.3.2.10
   5,6-epoxytetraene + H2O ⇌ lipoxin B4  (peroxisome)
   Genes: EPHX2 or EPHX1
   Evidence: PMID 11323741, 9870464

110. MAR01028, EC 3.3.2.9, 3.3.2.10
   5,6-epoxytetraene + H2O ⇌ lipoxin A4  (peroxisome)
   Genes: EPHX2 or EPHX1
   Evidence: PMID 9870464, 11323741

111. MAR00996, EC 1.14.99.1
   arachidonate + H+ + NADPH + O2 → 15(R)-HETE + H2O + NADP+  (peroxisome)
   Genes: PTGS2 or PTGS1

112. MAR00999, EC 1.13.11.34
   15(R)-HETE + O2 → (5S,6S)-epoxy-(15R)-hydroxy-ETE + H2O  (peroxisome)
   Genes: ALOX5
   Evidence: PMID 11323741, 11323741, 9870464

113. MAR01003, EC 3.3.2.9, 3.3.2.10
   (5S,6S)-epoxy-(15R)-hydroxy-ETE + H2O ⇌ 15-epi-lipoxin A4  (peroxisome)
   Genes: EPHX2 or EPHX1
   Evidence: PMID 11323741, 9870464, 11323741

114. MAR01007, EC 3.3.2.9, 3.3.2.10
   (5S,6S)-epoxy-(15R)-hydroxy-ETE + H2O ⇌ 15-epi-lipoxin B4  (peroxisome)
   Genes: EPHX2 or EPHX1
   Evidence: PMID 11323741, 11323741, 9870464

115. MAR01034, EC 1.13.11.31
   arachidonate + O2 → 12(S)-HPETE  (peroxisome)
   Genes: ALOX12

116. MAR01048, EC 1.11.1.9
   12(S)-HPETE ⇌ hepoxilin A3  (peroxisome)
   Genes: GPX7 or PRDX6 or GPX8 or GPX4 or GPX2 or GPX6 or GPX3 or GPX5 or GPX1
   Evidence: PMID 9837935, 3942774, 2377602, 10224163

117. MAR01054, EC 2.5.1.18
   GSH + hepoxilin A3 ⇌ hepoxilin A3-c  (peroxisome)
   Genes: MGST1 or GSTO2 or GSTP1 or MGST2 or GSTT2 or GSTZ1 or GSTT2B or GSTM1 or GSTM5 or GSTM3 or MGST3 or PTGES or GSTO1 or HPGDS or GSTM4 or GSTA4 or GSTA3 or GSTA5 or GSTK1 or GSTM2 or GSTA1 or GSTA2
   Evidence: PMID 9755286

118. MAR01058, EC 3.3.2.9, 3.3.2.10
   H2O + hepoxilin A3 ⇌ trioxilin A3  (peroxisome)
   Genes: EPHX2 or EPHX1
   Evidence: PMID 3942774